Lactobacillus_reuteri_CF48_3A_ (opencobra/cobratoolbox): Exchange/demand reaction
Organism: Limosilactobacillus reuteri CF48-3A
398 reactions and 115 genes.

1. Demand for ATP, Cytosolic (DM_atp_c_)
   ATP + H2O => ADP + H+ + phosphate  (cytosol)

2. DNA replication (dreplication)
   => DNA replication  (cytosol)
   Genes: (525341.3.peg.1014 and 525341.3.peg.1656 and 525341.3.peg.1671 and 525341.3.peg.1946 and 525341.3.peg.1947 and 525341.3.peg.217 and 525341.3.peg.218 and 525341.3.peg.221 and 525341.3.peg.222 and 525341.3.peg.224 and 525341.3.peg.230 and 525341.3.peg.564 and 525341.3.peg.570 and 525341.3.peg.708 and 525341.3.peg.807 and 525341.3.peg.821 and 525341.3.peg.824 and 525341.3.peg.825 and 525341.3.peg.855 and 525341.3.peg.908 and 525341.3.peg.909 and 525341.3.peg.914 and 525341.3.peg.921 and 525341.3.peg.967) or (525341.3.peg.1014 and 525341.3.peg.1656 and 525341.3.peg.1671 and 525341.3.peg.1946 and 525341.3.peg.1947 and 525341.3.peg.217 and 525341.3.peg.218 and 525341.3.peg.221 and 525341.3.peg.222 and 525341.3.peg.224 and 525341.3.peg.230 and 525341.3.peg.564 and 525341.3.peg.570 and 525341.3.peg.807 and 525341.3.peg.821 and 525341.3.peg.824 and 525341.3.peg.825 and 525341.3.peg.855 and 525341.3.peg.908 and 525341.3.peg.909 and 525341.3.peg.914 and 525341.3.peg.921)

3. Protein biosynthesis (pbiosynthesis)
   => Protein biosynthesis  (cytosol)
   Genes: 525341.3.peg.1012 and 525341.3.peg.1013 and 525341.3.peg.1028 and 525341.3.peg.1033 and 525341.3.peg.1065 and 525341.3.peg.1085 and 525341.3.peg.1092 and 525341.3.peg.1226 and 525341.3.peg.1414 and 525341.3.peg.1500 and 525341.3.peg.1529 and 525341.3.peg.1533 and 525341.3.peg.1646 and 525341.3.peg.1652 and 525341.3.peg.1663 and 525341.3.peg.1670 and 525341.3.peg.1688 and 525341.3.peg.1690 and 525341.3.peg.1703 and 525341.3.peg.1704 and 525341.3.peg.1714 and 525341.3.peg.1828 and 525341.3.peg.1837 and 525341.3.peg.1942 and 525341.3.peg.1943 and 525341.3.peg.1944 and 525341.3.peg.1952 and 525341.3.peg.1953 and 525341.3.peg.1958 and 525341.3.peg.1960 and 525341.3.peg.1961 and 525341.3.peg.1962 and 525341.3.peg.1966 and 525341.3.peg.1967 and 525341.3.peg.1968 and 525341.3.peg.1969 and 525341.3.peg.1970 and 525341.3.peg.1971 and 525341.3.peg.1972 and 525341.3.peg.1973 and 525341.3.peg.1974 and 525341.3.peg.1975 and 525341.3.peg.1976 and 525341.3.peg.1977 and 525341.3.peg.1978 and 525341.3.peg.1979 and 525341.3.peg.1980 and 525341.3.peg.1981 and 525341.3.peg.1982 and 525341.3.peg.1983 and 525341.3.peg.1984 and 525341.3.peg.1985 and 525341.3.peg.1986 and 525341.3.peg.216 and 525341.3.peg.223 and 525341.3.peg.225 and 525341.3.peg.229 and 525341.3.peg.297 and 525341.3.peg.340 and 525341.3.peg.355 and 525341.3.peg.378 and 525341.3.peg.416 and 525341.3.peg.420 and 525341.3.peg.423 and 525341.3.peg.582 and 525341.3.peg.583 and 525341.3.peg.710 and 525341.3.peg.711 and 525341.3.peg.722 and 525341.3.peg.733 and 525341.3.peg.734 and 525341.3.peg.760 and 525341.3.peg.785 and 525341.3.peg.922 and 525341.3.peg.923 and 525341.3.peg.936 and 525341.3.peg.939 and 525341.3.peg.968 and 525341.3.peg.975

4. RNA transcription (rtranscription)
   => RNA transcription  (cytosol)
   Genes: 525341.3.peg.1431 and 525341.3.peg.1649 and 525341.3.peg.1657 and 525341.3.peg.1707 and 525341.3.peg.1708 and 525341.3.peg.1959 and 525341.3.peg.215 and 525341.3.peg.237 and 525341.3.peg.238 and 525341.3.peg.809 and 525341.3.peg.920 and 525341.3.peg.965

Boundary reactions, cytosol, leaves the system: 2-Oxobutanoate; cardiolipin (tetratetradecanoyl, n-C14:0); cardiolipin (tetrahexadecanoyl, n-C16:0); cardiolipin (tetraoctadecanoyl, n-C18:0); cardiolipin (14-methyl-pentadecanoyl, iso-C16).

Boundary reactions, cytosol, both ways: 4,5-dihydroxy-2,3-pentanedione; Produced biomass; 5,6-Dimethylbenzimidazole.

Boundary reactions, extracellular space, both ways: Propane-1,3-diol; chenodeoxycholate; mucin-type O-glycan No 100; released mucin-type O-glycan No 100; mucin-type O-glycan No 101; released mucin-type O-glycan No 101; mucin-type O-glycan No 102; released mucin-type O-glycan No 102; mucin-type O-glycan No 104; released mucin-type O-glycan No 104; mucin-type O-glycan No 105; released mucin-type O-glycan No 105; mucin-type O-glycan No 106; released mucin-type O-glycan No 106; mucin-type O-glycan No 107; released mucin-type O-glycan No 107; mucin-type O-glycan No 109; released mucin-type O-glycan No 109; mucin-type O-glycan No 110; released mucin-type O-glycan No 110; mucin-type O-glycan No 111; released mucin-type O-glycan No 111; mucin-type O-glycan No 112; released mucin-type O-glycan No 112; mucin-type O-glycan No 113; released mucin-type O-glycan No 113; mucin-type O-glycan No 114; released mucin-type O-glycan No 114; mucin-type O-glycan No 115; released mucin-type O-glycan No 115; mucin-type O-glycan No 117; released mucin-type O-glycan No 117; mucin-type O-glycan No 12; mucin-type O-glycan No 120; released mucin-type O-glycan No 120; mucin-type O-glycan No 126; released mucin-type O-glycan No 126; released mucin-type O-glycan No 12; mucin-type O-glycan No 13; mucin-type O-glycan No 130; released mucin-type O-glycan No 130; mucin-type O-glycan No 131; released mucin-type O-glycan No 131; mucin-type O-glycan No 137; released mucin-type O-glycan No 137; mucin-type O-glycan No 138; released mucin-type O-glycan No 138; mucin-type O-glycan No 139; released mucin-type O-glycan No 139; released mucin-type O-glycan No 13; mucin-type O-glycan No 14; mucin-type O-glycan No 140; released mucin-type O-glycan No 140; mucin-type O-glycan No 141; released mucin-type O-glycan No 141; mucin-type O-glycan No 142; released mucin-type O-glycan No 142; mucin-type O-glycan No 143; released mucin-type O-glycan No 143; mucin-type O-glycan No 144; released mucin-type O-glycan No 144; mucin-type O-glycan No 145; released mucin-type O-glycan No 145; mucin-type O-glycan No 146; released mucin-type O-glycan No 146; mucin-type O-glycan No 147; released mucin-type O-glycan No 147; mucin-type O-glycan No 148; released mucin-type O-glycan No 148; mucin-type O-glycan No 149; released mucin-type O-glycan No 149; released mucin-type O-glycan No 14; mucin-type O-glycan No 150; released mucin-type O-glycan No 150; mucin-type O-glycan No 151; released mucin-type O-glycan No 151; mucin-type O-glycan No 152; released mucin-type O-glycan No 152; mucin-type O-glycan No 153; released mucin-type O-glycan No 153; mucin-type O-glycan No 154; released mucin-type O-glycan No 154; mucin-type O-glycan No 155; released mucin-type O-glycan No 155; mucin-type O-glycan No 156; released mucin-type O-glycan No 156; mucin-type O-glycan No 157; released mucin-type O-glycan No 157; mucin-type O-glycan No 158; released mucin-type O-glycan No 158; mucin-type O-glycan No 159; released mucin-type O-glycan No 159; mucin-type O-glycan No 16; mucin-type O-glycan No 160; released mucin-type O-glycan No 160; mucin-type O-glycan No 161; released mucin-type O-glycan No 161; mucin-type O-glycan No 163; released mucin-type O-glycan No 163; mucin-type O-glycan No 164; released mucin-type O-glycan No 164; mucin-type O-glycan No 165; released mucin-type O-glycan No 165; mucin-type O-glycan No 166; released mucin-type O-glycan No 166; mucin-type O-glycan No 167; released mucin-type O-glycan No 167; mucin-type O-glycan No 168; released mucin-type O-glycan No 168; mucin-type O-glycan No 169; released mucin-type O-glycan No 169; released mucin-type O-glycan No 16; mucin-type O-glycan No 170; released mucin-type O-glycan No 170; mucin-type O-glycan No 171; released mucin-type O-glycan No 171; mucin-type O-glycan No 172; released mucin-type O-glycan No 172; mucin-type O-glycan No 173; released mucin-type O-glycan No 173; mucin-type O-glycan No 174; released mucin-type O-glycan No 174; mucin-type O-glycan No 175; released mucin-type O-glycan No 175; mucin-type O-glycan No 176; released mucin-type O-glycan No 176; mucin-type O-glycan No 177; released mucin-type O-glycan No 177; mucin-type O-glycan No 178; released mucin-type O-glycan No 178; mucin-type O-glycan No 179; released mucin-type O-glycan No 179; mucin-type O-glycan No 18; mucin-type O-glycan No 180; released mucin-type O-glycan No 180; mucin-type O-glycan No 181; released mucin-type O-glycan No 181; mucin-type O-glycan No 182; released mucin-type O-glycan No 182; released mucin-type O-glycan No 18; mucin-type O-glycan No 195; released mucin-type O-glycan No 195; mucin-type O-glycan No 196; released mucin-type O-glycan No 196; mucin-type O-glycan No 2; mucin-type O-glycan No 21; released mucin-type O-glycan No 21; mucin-type O-glycan No 22; released mucin-type O-glycan No 22; mucin-type O-glycan No 23.

Boundary reactions, extracellular space, both ways: released mucin-type O-glycan No 23; mucin-type O-glycan No 25; released mucin-type O-glycan No 25; mucin-type O-glycan No 26; released mucin-type O-glycan No 26; mucin-type O-glycan No 27; released mucin-type O-glycan No 27; mucin-type O-glycan No 28; released mucin-type O-glycan No 28; mucin-type O-glycan No 29; released mucin-type O-glycan No 29; released mucin-type O-glycan No 2; mucin-type O-glycan No 3; mucin-type O-glycan No 30; released mucin-type O-glycan No 30; mucin-type O-glycan No 31; released mucin-type O-glycan No 31; mucin-type O-glycan No 32; released mucin-type O-glycan No 32; mucin-type O-glycan No 34; released mucin-type O-glycan No 34; mucin-type O-glycan No 35; released mucin-type O-glycan No 35; mucin-type O-glycan No 36; released mucin-type O-glycan No 36; mucin-type O-glycan No 39; released mucin-type O-glycan No 39; released mucin-type O-glycan No 3; mucin-type O-glycan No 4; mucin-type O-glycan No 42; released mucin-type O-glycan No 42; mucin-type O-glycan No 45; released mucin-type O-glycan No 45; mucin-type O-glycan No 46; released mucin-type O-glycan No 46; mucin-type O-glycan No 48; released mucin-type O-glycan No 48; released mucin-type O-glycan No 4; mucin-type O-glycan No 5; mucin-type O-glycan No 51; released mucin-type O-glycan No 51; mucin-type O-glycan No 53; released mucin-type O-glycan No 53; mucin-type O-glycan No 55; released mucin-type O-glycan No 55; mucin-type O-glycan No 56; released mucin-type O-glycan No 56; mucin-type O-glycan No 57; released mucin-type O-glycan No 57; mucin-type O-glycan No 58; released mucin-type O-glycan No 58; released mucin-type O-glycan No 5; mucin-type O-glycan No 6; mucin-type O-glycan No 61; released mucin-type O-glycan No 61; mucin-type O-glycan No 64; released mucin-type O-glycan No 64; mucin-type O-glycan No 65; released mucin-type O-glycan No 65; mucin-type O-glycan No 66; released mucin-type O-glycan No 66; mucin-type O-glycan No 68; released mucin-type O-glycan No 68; mucin-type O-glycan No 69; released mucin-type O-glycan No 69; released mucin-type O-glycan No 6; mucin-type O-glycan No 70; released mucin-type O-glycan No 70; mucin-type O-glycan No 71; released mucin-type O-glycan No 71; mucin-type O-glycan No 72; released mucin-type O-glycan No 72; mucin-type O-glycan No 74; released mucin-type O-glycan No 74; mucin-type O-glycan No 75; released mucin-type O-glycan No 75; mucin-type O-glycan No 77; released mucin-type O-glycan No 77; mucin-type O-glycan No 78; released mucin-type O-glycan No 78; mucin-type O-glycan No 79; released mucin-type O-glycan No 79; mucin-type O-glycan No 80; released mucin-type O-glycan No 80; mucin-type O-glycan No 81; released mucin-type O-glycan No 81; mucin-type O-glycan No 82; released mucin-type O-glycan No 82; mucin-type O-glycan No 83; released mucin-type O-glycan No 83; mucin-type O-glycan No 84; released mucin-type O-glycan No 84; mucin-type O-glycan No 85; released mucin-type O-glycan No 85; mucin-type O-glycan No 90; released mucin-type O-glycan No 90; mucin-type O-glycan No 91; released mucin-type O-glycan No 91; mucin-type O-glycan No 92; released mucin-type O-glycan No 92; mucin-type O-glycan No 93; released mucin-type O-glycan No 93; mucin-type O-glycan No 94; released mucin-type O-glycan No 94; mucin-type O-glycan No 95; released mucin-type O-glycan No 95; mucin-type O-glycan No 96; released mucin-type O-glycan No 96; mucin-type O-glycan No 97; released mucin-type O-glycan No 97; mucin-type O-glycan No 98; released mucin-type O-glycan No 98; mucin-type O-glycan No 99; released mucin-type O-glycan No 99; T antigen (core 1); Tn antigen; acetate; acetaldehyde; N-acetyl-D-galactosamine; Alpha-2,6-N-acetylneuraminate-N-acetylgalactosamine; Adenosylcobalamin; Beta-1,3-N-acetylglucosamine-N-acetylgalactosamine; Beta-1,6-N-acetylglucosamine-N-acetylgalactosamine; D-alanine; L-alanine; L-arabinose; L-argininium(1+); Arsenobetaine; L-asparagine; L-aspartate(1-); Biotin; calcium(2+); Cob(I)alamin; Cadmium; L-cysteinylglycine; Cholate; Chloride; carbon dioxide; Co2+; Core 2; released Core 2; Core 3; Core 6; Core 8; crotonobetaine; Cu2+; L-cysteine; laurate; Dextrin; glycochenodeoxycholate.

Boundary reactions, extracellular space, both ways: Diacetyl; 2-deoxy-D-ribose; ethanol; F1alpha; released F1alpha antigen; Fe2+; Fe3+; Formate; D-Galactose; Alpha-1,3-Galactose-N-acetylgalactosamine; Beta-1,3-Galactose-N-acetylgalactosamine; galactitol; gamma-butyrobetaine; glycocholate; D-glucose; D-gluconate; L-glutamine; L-glutamate(1-); Glycine; glycine betaine; Glycerol; proton; Hydrogen; Water; Hexadecanoate (n-C16:0); Hg2+; L-histidine; L-isoleucine; indole-3-acetate; potassium; (R)-lactate; (S)-lactate; L-leucine; L-lysinium(1+); Maltose; mannotriose (beta-1,4); Melibiose; D-Methionine; L-methionine; L-methionine-R-sulfoxide; L-Methionine Sulfoxide; magnesium; Mn2+; Sodium; Nicotinate; Ammonium; NMN; Nitrite; Nitrate; O2; octadecanoate (n-C18:0); Ornithine; Lead; L-phenylalanine; hydrogenphosphate; (R)-Pantothenate; L-proline; Putrescine; Pyridoxal; Pyridoxine; Raffinose; D-ribose; Riboflavin; sialyl-Tn antigen; D-serine; L-serine; sulfate; Spermidine; Stachyose; Succinate; Sucrose; Taurine; taurocholate; taurochenodeoxycholate; Thiamin; L-threonine; Thymidine; L-tryptophan; tetradecanoate (n-C14:0); L-tyrosine; uracil; Urea; L-valine; Xanthine; aldehydo-D-xylose; Zinc.